Organism: Homo sapiens
Category: Metabolic

Summary
A triglyceride (TG, triacylglycerol, TAG, or triacylglyceride) is an ester derived from glycerol and three fatty acids. Triglycerides are the main constituents of body fat in humans and other animals, as well as vegetable fat. They are also present in the blood to enable the bidirectional transference of adipose fat and blood glucose from the liver, and are a major component of human skin oils. (Wikipedia) De novo biosynthesis of triglycerides is also known as the phosphatidic acid pathway, and it is mainly associated with the liver and adipose tissue. All membrane-localized enzymes are coloured dark green in the image. First, dihydroxyacetone phosphate (or glycerone phosphate) from glycolysis is used by the cytosolic enzyme glycerol-3-phosphate dehydrogenase [NAD(+)] to synthesize sn-glycerol 3-phosphate. Second, the mitochondrial outer membrane enzyme glycerol-3-phosphate acyltransferase esterifies an acyl-group to the sn-1 position of sn-glycerol 3-phosphate to form 1-acyl-sn-glycerol 3-phosphate (lysophosphatidic acid or LPA). The next three steps are localized to the endoplasmic reticulum membrane. The enzyme 1-acyl-sn-glycerol-3-phosphate acyltransferase converts LPA into phosphatidic acid (1,2-diacyl-sn-glycerol 3-phosphate) by esterifying an acyl-group to the sn-2 position of the glycerol backbone. Next, magnesium-dependent phosphatidate phosphatase catalyzes the conversion of phosphatidic acid into diacylglycerol. Last, the enzyme diacylglycerol O-acyltransferase synthesizes triacylglycerol from diacylglycerol and a fatty acyl-CoA.

Reactions
1. NADH + Dihydroxyacetone phosphate + Hydrogen Ion => NAD + Glycerol 3-phosphate; enzyme: Glycerol-3-phosphate dehydrogenase [NAD(+)], cytoplasmic (GPD1)
2. Isodocosanoyl-CoA + Glycerol 3-phosphate => Coenzyme A + LPA(i-22:0/0:0); enzyme: Glycerol-3-phosphate acyltransferase 1, mitochondrial (GPAM)
3. Heptadecanoyl-CoA + LPA(i-22:0/0:0) => Coenzyme A + PA(i-22:0/17:0); enzyme: 1-acyl-sn-glycerol-3-phosphate acyltransferase alpha (AGPAT1)
4. Water + PA(i-22:0/17:0) => DG(i-22:0/17:0/0:0) + Phosphate; enzyme: Phosphatidate phosphatase LPIN1 (LPIN1)
5. DG(i-22:0/17:0/0:0) + Isotetradecanoyl-CoA => Coenzyme A + TG(i-22:0/17:0/i-14:0); enzyme: Diacylglycerol O-acyltransferase 1 (DGAT1)

Linked pathways
Glycolysis via Dihydroxyacetone phosphate

Proteins
Glycerol-3-phosphate acyltransferase 1, mitochondrial (GPAM, Q9HCL2); Glycerol-3-phosphate dehydrogenase [NAD(+)], cytoplasmic (GPD1, P21695); 1-acyl-sn-glycerol-3-phosphate acyltransferase alpha (AGPAT1, Q99943); Diacylglycerol O-acyltransferase 1 (DGAT1, O75907); Phosphatidate phosphatase LPIN1 (LPIN1, Q14693)

Metabolites
Coenzyme A; DG(i-22:0/17:0/0:0); Dihydroxyacetone phosphate; Glycerol 3-phosphate; Heptadecanoyl-CoA; Hydrogen Ion; Isodocosanoyl-CoA; Isotetradecanoyl-CoA; LPA(i-22:0/0:0); NAD; NADH; PA(i-22:0/17:0); Phosphate; TG(i-22:0/17:0/i-14:0); Water

References
PMID 18238778, PMID 21873652, PMID 16214399, PMID 8944226, PMID 24549054, PMID 7772607, PMID 14702039, PMID 17974005

Pathway: De Novo Triacylglycerol Biosynthesis TG(i-22:0/17:0/i-14:0) (SMP0041773, PW042677)